Cardiolipin Biosynthesis CL(22:6(4Z,7Z,10Z,13Z,16Z,19Z)/18:1(9Z)/22:6(4Z,7Z,10Z,13Z,16Z,19Z)/16:0) (SMP0701666)

Organism: Rattus norvegicus
Category: Metabolite Pathway / Metabolic

Description
Cardiolipin (CL) is an important component of the inner mitochondrial membrane where it constitutes about 20% of the total lipid composition. It is essential for the optimal function of numerous enzymes that are involved in mitochondrial energy metabolism (Wikipedia). Cardiolipin biosynthesis occurs mainly in the mitochondria, but there also exists an alternative synthesis route for CDP-diacylglycerol that takes place in the endoplasmic reticulum. This second route may supplement this pathway. All membrane-localized enzymes are coloured dark green in the image. First, dihydroxyacetone phosphate (or glycerone phosphate) from glycolysis is used by the cytosolic enzyme glycerol-3-phosphate dehydrogenase [NAD(+)] to synthesize sn-glycerol 3-phosphate. Second, the mitochondrial outer membrane enzyme glycerol-3-phosphate acyltransferase esterifies an acyl-group to the sn-1 position of sn-glycerol 3-phosphate to form 1-acyl-sn-glycerol 3-phosphate (lysophosphatidic acid or LPA). Third, the enzyme 1-acyl-sn-glycerol-3-phosphate acyltransferase converts LPA into phosphatidic acid (PA or 1,2-diacyl-sn-glycerol 3-phosphate) by esterifying an acyl-group to the sn-2 position of the glycerol backbone. PA is then transferred to the inner mitochondrial membrane to continue cardiolipin synthesis. Fourth, magnesium-dependent phosphatidate cytidylyltransferase catalyzes the conversion of PA into CDP-diacylglycerol. Fifth, CDP-diacylglycerol--glycerol-3-phosphate 3-phosphatidyltransferase synthesizes phosphatidylglycerophosphate (PGP). Sixth, phosphatidylglycerophosphatase and protein-tyrosine phosphatase dephosphorylates PGP to form phosphatidylglycerol (PG). Last, cardiolipin synthase catalyzes the synthesis of cardiolipin by transferring a phosphatidyl group from a second CDP-diacylglycerol to PG. It requires a divalent metal cation cofactor.

References
PMID 15057822, PMID 22673903, PMID 15489334, PMID 15632090